One subsystem of GCF_001423055 (apachecolab/GEM-Generation-Pipeline), a genome-scale metabolic model of an organism or community that the file does not name: 7 reactions and 6 genes.
The model file names no subsystems; reactions are grouped by the subsystem or pathway that their identifiers have in BiGG, VMH, KEGG or MetaCyc, so a group may be only a fragment of its pathway.

1. 6-phospho-beta-galactosidase
   H2O + Lactose-6-phosphate <=> D-Galactose 6-phosphate + Beta-D-Glucose  (cytosol)
   Genes: WP_055785645.1

2. ATP D-glucose 6-phosphotransferase
   ATP + Beta-D-Glucose => ADP + Beta D glucose 6 phosphate + H+  (cytosol)
   Genes: WP_230673440.1

3. Acetolactate decarboxylase, EC 4.1.1.5
   (S)-2-Acetolactate + H+ => R Acetoin + CO2  (cytosol)
   Genes: WP_055792335.1
   Rhea 21580, 21581; KEGG R02948; MetaNetX MNXR95270

4. Arabino-3-hexulose-6-P Isomerase
   D-Fructose 6-phosphate => Arabino-3-hexulose-6-P  (cytosol)
   Genes: WP_055785511.1
   MetaNetX MNXR95621

5. Ribulose-5-P Synthetase
   Arabino-3-hexulose-6-P => Formaldehyde + D-Ribulose 5-phosphate  (cytosol)
   Genes: WP_055785514.1
   MetaNetX MNXR104115

6. Catechol oxygen 2 3-oxidoreductasedecyclizing
   Catechol + O2 => 2-Hydroxymuconate semialdehyde  (cytosol)
   Genes: WP_055794344.1

7. Hexokinase (D-glucose:ATP)
   ATP + D-Glucose => ADP + D-Glucose 6-phosphate + H+  (cytosol)
   Genes: WP_230673440.1

Subsystem: Carbohydrate Metabolism